ATP-driven transport in an organism or community that the file does not name
Subsystem of P3_E8 (Mvgnu/glyclact), a genome-scale metabolic model of an organism or community that the file does not name. It holds 12 reactions and 12 genes.
The model file names no subsystems; reactions are grouped by the subsystem or pathway that their identifiers have in BiGG, VMH, KEGG or MetaCyc, so a group may be only a fragment of its pathway.

1. L-arginine transport via ABC system (ARGabc), EC 3.6.3.21
   L-Arginine [extracellular space] + ATP [cytosol] + H2O [cytosol] -> ADP [cytosol] + L-Arginine [cytosol] + H+ [cytosol] + Phosphate [cytosol]
   Genes: PINHENFL_02793 or PINHENFL_03993 or PINHENFL_03994 or (PINHENFL_00210 and PINHENFL_03994) or (PINHENFL_00319 and PINHENFL_03011)

2. L-asparagine transport via ABC system (ASNabc)
   L-Asparagine [extracellular space] + ATP [cytosol] + H2O [cytosol] -> ADP [cytosol] + L-Asparagine [cytosol] + H+ [cytosol] + Phosphate [cytosol]
   Genes: PINHENFL_02793 or PINHENFL_03993 or PINHENFL_03994

3. Glycine transport via ABC system (GLYabc)
   ATP [cytosol] + Glycine [extracellular space] + H2O [cytosol] -> ADP [cytosol] + Glycine [cytosol] + H+ [cytosol] + Phosphate [cytosol]
   Genes: PINHENFL_02793 or PINHENFL_03993 or PINHENFL_03994

4. L-lysine transport via ABC system (LYSabc), EC 3.6.3.21
   ATP [cytosol] + H2O [cytosol] + L-Lysine [extracellular space] -> ADP [cytosol] + H+ [cytosol] + L-Lysine [cytosol] + Phosphate [cytosol]
   Genes: PINHENFL_02793 or PINHENFL_03012 or PINHENFL_03993 or PINHENFL_03994

5. NAabc
   ATP [cytosol] + H2O [cytosol] + Sodium [extracellular space] -> ADP [cytosol] + H+ [cytosol] + Sodium [cytosol] + Phosphate [cytosol]
   Genes: PINHENFL_02474

6. NO3abc
   ATP [cytosol] + H2O [cytosol] + Nitrate [extracellular space] -> ADP [cytosol] + H+ [cytosol] + Nitrate [cytosol] + Phosphate [cytosol]
   Genes: PINHENFL_00252 or (PINHENFL_00624 and PINHENFL_00625)

7. PHEabc
   ATP [cytosol] + H2O [cytosol] + L-Phenylalanine [extracellular space] -> ADP [cytosol] + H+ [cytosol] + L-Phenylalanine [cytosol] + Phosphate [cytosol]
   Genes: PINHENFL_02793 or PINHENFL_03993 or PINHENFL_03994

8. PPATabc
   ATP [cytosol] + H2O [cytosol] + Phosphonate [extracellular space] -> ADP [cytosol] + H+ [cytosol] + Phosphate [cytosol] + Phosphonate [cytosol]
   Genes: PINHENFL_04567

9. L-serine transport via ABC system (SERabc)
   ATP [cytosol] + H2O [cytosol] + L-Serine [extracellular space] -> ADP [cytosol] + H+ [cytosol] + Phosphate [cytosol] + L-Serine [cytosol]
   Genes: PINHENFL_02793 or PINHENFL_03993 or PINHENFL_03994

10. L-threonine transport via ABC system (THRabc)
   ATP [cytosol] + H2O [cytosol] + L-Threonine [extracellular space] -> ADP [cytosol] + H+ [cytosol] + Phosphate [cytosol] + L-Threonine [cytosol]
   Genes: PINHENFL_02793 or PINHENFL_03993 or PINHENFL_03994

11. TRPabc
   ATP [cytosol] + H2O [cytosol] + L-Tryptophan [extracellular space] -> ADP [cytosol] + H+ [cytosol] + Phosphate [cytosol] + L-Tryptophan [cytosol]
   Genes: PINHENFL_02793 or PINHENFL_03993 or PINHENFL_03994

12. TYRabc
   ATP [cytosol] + H2O [cytosol] + L-Tyrosine [extracellular space] -> ADP [cytosol] + H+ [cytosol] + Phosphate [cytosol] + L-Tyrosine [cytosol]
   Genes: PINHENFL_02793 or PINHENFL_03993 or PINHENFL_03994